Escherichia coli K12 SEED model (ModelSEED/ProjectNotebooks): L-idonate degradation
Organism: Escherichia coli K-12
3 reactions and 2 genes.
The model file names no subsystems; reactions are grouped by the subsystem or pathway that their identifiers have in BiGG, VMH, KEGG or MetaCyc, so a group may be only a fragment of its pathway.

- NADP + GLCN ⇌ NADPH + H+ + 5-Dehydrogluconate in the cytosol. D-Gluconate:NADP+ 5-oxidoreductase (EC 1.1.1.69), encoded by peg.4176.
- NAD + L-Idonate ⇌ NADH + H+ + 5-Dehydrogluconate in the cytosol. L-Idonate:NAD oxidoreductase (EC 1.1.1.264), encoded by peg.4177.
- NADPH + H+ + 5-Dehydrogluconate → NADP + L-Idonate in the cytosol. L-Idonate:NADP oxidoreductase (EC 1.1.1.128), encoded by peg.4177.

Genes: peg.4176, peg.4177